AGORA2 Salmonella enterica subsp enterica serovar Enteritidis str CVM 56 3991: Vitamin B2 metabolism
Organism: Salmonella enterica subsp enterica serovar Enteritidis str CVM 56 3991
13 reactions and 14 genes.

reaction | equation | compartment | EC | gene rule | PMID
DB4PS: 3,4-Dihydroxy-2-butanone-4-phosphate synthase | D-ribulose 5-phosphate(2-) → 3,4-dihydroxy-2-butanone 4-phosphate + Formate + H+ | cytosol | 4.1.99.12 | 925128.3.52_6.peg | -
RBFSa: riboflavin synthase | 4-(1-D-Ribitylamino)-5-aminouracil + 3,4-dihydroxy-2-butanone 4-phosphate → 6,7-Dimethyl-8-(1-D-ribityl)lumazine + 2 H2O + phosphate | cytosol | 2.5.1.9 | 925128.3.2132_8.peg | -
RBFSb: riboflavin synthase | 2 6,7-Dimethyl-8-(1-D-ribityl)lumazine → 4-(1-D-Ribitylamino)-5-aminouracil + Riboflavin | cytosol | 2.5.1.9 | 925128.3.4641_10.peg | -
RBFK: Riboflavin Kinase | ATP + Riboflavin → ADP + FMN + H+ | cytosol | 2.7.1.26 | 925128.3.2816_19_17.peg | -
FMNAT: FMN Adenylyltransferase | ATP + FMN + H+ → FAD + Diphosphate | cytosol | 2.7.7.2 | 925128.3.2816_19_17.peg | -
DHPPDA2: diaminohydroxyphosphoribosylaminopryrimidine deaminase (25drapp) | 2,5-Diamino-6-(ribosylamino)-4-(3H)-pyrimidinone 5-phosphate + H2O + H+ → 5-Amino-6-(5-phosphoribosylamino)uracil + Ammonium | cytosol | 3.5.4.26 | 925128.3.2131_2_5.peg | -
APRAUR: 5-amino-6-(5-phosphoribosylamino)uracil reductase | 5-Amino-6-(5-phosphoribosylamino)uracil + H+ + NADPH → 5-Amino-6-(5-phosphoribitylamino)uracil + NADP+ | cytosol | 1.1.1.193 | 925128.3.2131_2_5.peg | -
PMDPHT: pyrimidine phosphatase | 5-Amino-6-(5-phosphoribitylamino)uracil + H2O → 4-(1-D-Ribitylamino)-5-aminouracil + phosphate | cytosol | 3.1.3.- | - | -
FERO: Ferroxidase | 4 Fe2+ + 4 H+ + O2 → 4 Fe3+ + 2 H2O | cytosol | 1.16.3.1 | SEEE3991_RS43480 | -
GTPCII: GTP cyclohydrolase II | GTP + 3 H2O → 2,5-Diamino-6-hydroxy-4-(5-phosphoribosylamino)-pyrimidine + Formate + 2 H+ + Diphosphate | cytosol | 3.5.4.25 | 925128.3.4317.peg | -
DHPPDA: diaminohydroxyphosphoribosylaminopyrimidine deaminase | 2,5-Diamino-6-hydroxy-4-(5-phosphoribosylamino)-pyrimidine + H2O + H+ → 5-Amino-6-(5-phosphoribosylamino)uracil + Ammonium | cytosol | 3.5.4.26 | SEEE3991_RS33905 and SEEE3991_RS33905 | -
GTPDPK: GTP diphosphokinase | ATP + GTP → AMP + Guanosine 3-diphosphate 5-triphosphate + H+ | cytosol | 2.7.6.5 | SEEE3991_RS31380 or SEEE3991_RS27760 | -
NTD5_a: 5-Nucleotidase (dTMP) | H2O + NMN → phosphate + N-Ribosylnicotinamide | cytosol | 3.1.3.35, 3.1.3.5, 3.1.3.89 | (SEEE3991_RS37050 or SEEE3991_RS32195 or SEEE3991_RS30230) or SEEE3991_RS27205 | -

Genes: 925128.3.2131_2_5.peg, 925128.3.52_6.peg, SEEE3991_RS33905, SEEE3991_RS43480, 925128.3.2816_19_17.peg, 925128.3.4317.peg, SEEE3991_RS31380, SEEE3991_RS27760, SEEE3991_RS37050, SEEE3991_RS32195, SEEE3991_RS30230, SEEE3991_RS27205, 925128.3.2132_8.peg, 925128.3.4641_10.peg